One subsystem of ecModel_batch (SysBioChalmers/EnzymeConstrained_humanModels), a genome-scale metabolic model of Homo sapiens: 21240 reactions and 2308 genes (part 98 of 103).
The model file names no subsystems; reactions are grouped by the subsystem or pathway that their identifiers have in BiGG, VMH, KEGG or MetaCyc, so a group may be only a fragment of its pathway.

reaction | equation | compartment | EC | gene rule | PMID
(reversible) (No13) | 2.89352e-08 prot_Q03013 [extracellular] + pmet_HMR_2095_REV [cytosol] => 17beta-estradiol-3,4-quinone [cytosol] + GSH [cytosol] | several | - | GSTM4 | -
(reversible) (No14) | 2.89352e-08 prot_O15217 [extracellular] + pmet_HMR_2095_REV [cytosol] => 17beta-estradiol-3,4-quinone [cytosol] + GSH [cytosol] | several | - | GSTA4 | -
(reversible) (No15) | 2.89352e-08 prot_Q16772 [extracellular] + pmet_HMR_2095_REV [cytosol] => 17beta-estradiol-3,4-quinone [cytosol] + GSH [cytosol] | several | - | GSTA3 | -
(reversible) (No16) | 2.89352e-08 prot_Q7RTV2 [extracellular] + pmet_HMR_2095_REV [cytosol] => 17beta-estradiol-3,4-quinone [cytosol] + GSH [cytosol] | several | - | GSTA5 | -
(reversible) (No17) | 2.89352e-08 prot_Q9Y2Q3 [extracellular] + pmet_HMR_2095_REV [cytosol] => 17beta-estradiol-3,4-quinone [cytosol] + GSH [cytosol] | several | - | GSTK1 | -
(reversible) (No18) | 2.89352e-08 prot_P28161 [extracellular] + pmet_HMR_2095_REV [cytosol] => 17beta-estradiol-3,4-quinone [cytosol] + GSH [cytosol] | several | - | GSTM2 | -
(reversible) (No19) | 2.89352e-08 prot_P08263 [extracellular] + pmet_HMR_2095_REV [cytosol] => 17beta-estradiol-3,4-quinone [cytosol] + GSH [cytosol] | several | - | GSTA1 | -
(reversible) (No20) | 2.89352e-08 prot_P09210 [extracellular] + pmet_HMR_2095_REV [cytosol] => 17beta-estradiol-3,4-quinone [cytosol] + GSH [cytosol] | several | - | GSTA2 | -
(reversible) (No1) | 2.89352e-08 prot_P10620 [extracellular] + pmet_HMR_2096_REV [mitochondria] => 17beta-estradiol-3,4-quinone [mitochondria] + GSH [mitochondria] | several | - | MGST1 | -
(reversible) (No2) | 2.89352e-08 prot_Q9H4Y5 [extracellular] + pmet_HMR_2096_REV [mitochondria] => 17beta-estradiol-3,4-quinone [mitochondria] + GSH [mitochondria] | several | - | GSTO2 | -
(reversible) (No3) | 2.89352e-08 prot_P09211 [extracellular] + pmet_HMR_2096_REV [mitochondria] => 17beta-estradiol-3,4-quinone [mitochondria] + GSH [mitochondria] | several | - | GSTP1 | -
(reversible) (No4) | 2.89352e-08 prot_Q99735 [extracellular] + pmet_HMR_2096_REV [mitochondria] => 17beta-estradiol-3,4-quinone [mitochondria] + GSH [mitochondria] | several | - | MGST2 | -
(reversible) (No5) | 2.89352e-08 prot_O43708 [extracellular] + pmet_HMR_2096_REV [mitochondria] => 17beta-estradiol-3,4-quinone [mitochondria] + GSH [mitochondria] | several | - | GSTZ1 | -
(reversible) (No6) | 2.89352e-08 prot_P0CG30 [extracellular] + pmet_HMR_2096_REV [mitochondria] => 17beta-estradiol-3,4-quinone [mitochondria] + GSH [mitochondria] | several | - | GSTT2B | -
(reversible) (No7) | 2.89352e-08 prot_P09488 [extracellular] + pmet_HMR_2096_REV [mitochondria] => 17beta-estradiol-3,4-quinone [mitochondria] + GSH [mitochondria] | several | - | GSTM1 | -
(reversible) (No8) | 2.89352e-08 prot_P46439 [extracellular] + pmet_HMR_2096_REV [mitochondria] => 17beta-estradiol-3,4-quinone [mitochondria] + GSH [mitochondria] | several | - | GSTM5 | -
(reversible) (No9) | 2.89352e-08 prot_P21266 [extracellular] + pmet_HMR_2096_REV [mitochondria] => 17beta-estradiol-3,4-quinone [mitochondria] + GSH [mitochondria] | several | - | GSTM3 | -
(reversible) (No10) | 2.89352e-08 prot_O14880 [extracellular] + pmet_HMR_2096_REV [mitochondria] => 17beta-estradiol-3,4-quinone [mitochondria] + GSH [mitochondria] | several | - | MGST3 | -
(reversible) (No11) | 2.89352e-08 prot_P78417 [extracellular] + pmet_HMR_2096_REV [mitochondria] => 17beta-estradiol-3,4-quinone [mitochondria] + GSH [mitochondria] | several | - | GSTO1 | -
(reversible) (No12) | 2.89352e-08 prot_O60760 [extracellular] + pmet_HMR_2096_REV [mitochondria] => 17beta-estradiol-3,4-quinone [mitochondria] + GSH [mitochondria] | several | - | HPGDS | -
(reversible) (No13) | 2.89352e-08 prot_Q03013 [extracellular] + pmet_HMR_2096_REV [mitochondria] => 17beta-estradiol-3,4-quinone [mitochondria] + GSH [mitochondria] | several | - | GSTM4 | -
(reversible) (No14) | 2.89352e-08 prot_O15217 [extracellular] + pmet_HMR_2096_REV [mitochondria] => 17beta-estradiol-3,4-quinone [mitochondria] + GSH [mitochondria] | several | - | GSTA4 | -
(reversible) (No15) | 2.89352e-08 prot_Q16772 [extracellular] + pmet_HMR_2096_REV [mitochondria] => 17beta-estradiol-3,4-quinone [mitochondria] + GSH [mitochondria] | several | - | GSTA3 | -
(reversible) (No16) | 2.89352e-08 prot_Q7RTV2 [extracellular] + pmet_HMR_2096_REV [mitochondria] => 17beta-estradiol-3,4-quinone [mitochondria] + GSH [mitochondria] | several | - | GSTA5 | -
(reversible) (No17) | 2.89352e-08 prot_Q9Y2Q3 [extracellular] + pmet_HMR_2096_REV [mitochondria] => 17beta-estradiol-3,4-quinone [mitochondria] + GSH [mitochondria] | several | - | GSTK1 | -
(reversible) (No18) | 2.89352e-08 prot_P28161 [extracellular] + pmet_HMR_2096_REV [mitochondria] => 17beta-estradiol-3,4-quinone [mitochondria] + GSH [mitochondria] | several | - | GSTM2 | -
(reversible) (No19) | 2.89352e-08 prot_P08263 [extracellular] + pmet_HMR_2096_REV [mitochondria] => 17beta-estradiol-3,4-quinone [mitochondria] + GSH [mitochondria] | several | - | GSTA1 | -
(reversible) (No20) | 2.89352e-08 prot_P09210 [extracellular] + pmet_HMR_2096_REV [mitochondria] => 17beta-estradiol-3,4-quinone [mitochondria] + GSH [mitochondria] | several | - | GSTA2 | -
(reversible) (No1) | 2.89352e-08 prot_P10620 [extracellular] + pmet_HMR_2097_REV [endoplasmic reticulum] => 17beta-estradiol-3,4-quinone [endoplasmic reticulum] + GSH [endoplasmic reticulum] | several | - | MGST1 | -
(reversible) (No2) | 2.89352e-08 prot_Q9H4Y5 [extracellular] + pmet_HMR_2097_REV [endoplasmic reticulum] => 17beta-estradiol-3,4-quinone [endoplasmic reticulum] + GSH [endoplasmic reticulum] | several | - | GSTO2 | -
(reversible) (No3) | 2.89352e-08 prot_P09211 [extracellular] + pmet_HMR_2097_REV [endoplasmic reticulum] => 17beta-estradiol-3,4-quinone [endoplasmic reticulum] + GSH [endoplasmic reticulum] | several | - | GSTP1 | -
(reversible) (No4) | 2.89352e-08 prot_Q99735 [extracellular] + pmet_HMR_2097_REV [endoplasmic reticulum] => 17beta-estradiol-3,4-quinone [endoplasmic reticulum] + GSH [endoplasmic reticulum] | several | - | MGST2 | -
(reversible) (No5) | 2.89352e-08 prot_O43708 [extracellular] + pmet_HMR_2097_REV [endoplasmic reticulum] => 17beta-estradiol-3,4-quinone [endoplasmic reticulum] + GSH [endoplasmic reticulum] | several | - | GSTZ1 | -
(reversible) (No6) | 2.89352e-08 prot_P0CG30 [extracellular] + pmet_HMR_2097_REV [endoplasmic reticulum] => 17beta-estradiol-3,4-quinone [endoplasmic reticulum] + GSH [endoplasmic reticulum] | several | - | GSTT2B | -
(reversible) (No7) | 2.89352e-08 prot_P09488 [extracellular] + pmet_HMR_2097_REV [endoplasmic reticulum] => 17beta-estradiol-3,4-quinone [endoplasmic reticulum] + GSH [endoplasmic reticulum] | several | - | GSTM1 | -
(reversible) (No8) | 2.89352e-08 prot_P46439 [extracellular] + pmet_HMR_2097_REV [endoplasmic reticulum] => 17beta-estradiol-3,4-quinone [endoplasmic reticulum] + GSH [endoplasmic reticulum] | several | - | GSTM5 | -
(reversible) (No9) | 2.89352e-08 prot_P21266 [extracellular] + pmet_HMR_2097_REV [endoplasmic reticulum] => 17beta-estradiol-3,4-quinone [endoplasmic reticulum] + GSH [endoplasmic reticulum] | several | - | GSTM3 | -
(reversible) (No10) | 2.89352e-08 prot_O14880 [extracellular] + pmet_HMR_2097_REV [endoplasmic reticulum] => 17beta-estradiol-3,4-quinone [endoplasmic reticulum] + GSH [endoplasmic reticulum] | several | - | MGST3 | -
(reversible) (No11) | 2.89352e-08 prot_P78417 [extracellular] + pmet_HMR_2097_REV [endoplasmic reticulum] => 17beta-estradiol-3,4-quinone [endoplasmic reticulum] + GSH [endoplasmic reticulum] | several | - | GSTO1 | -
(reversible) (No12) | 2.89352e-08 prot_O60760 [extracellular] + pmet_HMR_2097_REV [endoplasmic reticulum] => 17beta-estradiol-3,4-quinone [endoplasmic reticulum] + GSH [endoplasmic reticulum] | several | - | HPGDS | -
(reversible) (No13) | 2.89352e-08 prot_Q03013 [extracellular] + pmet_HMR_2097_REV [endoplasmic reticulum] => 17beta-estradiol-3,4-quinone [endoplasmic reticulum] + GSH [endoplasmic reticulum] | several | - | GSTM4 | -
(reversible) (No14) | 2.89352e-08 prot_O15217 [extracellular] + pmet_HMR_2097_REV [endoplasmic reticulum] => 17beta-estradiol-3,4-quinone [endoplasmic reticulum] + GSH [endoplasmic reticulum] | several | - | GSTA4 | -
(reversible) (No15) | 2.89352e-08 prot_Q16772 [extracellular] + pmet_HMR_2097_REV [endoplasmic reticulum] => 17beta-estradiol-3,4-quinone [endoplasmic reticulum] + GSH [endoplasmic reticulum] | several | - | GSTA3 | -
(reversible) (No16) | 2.89352e-08 prot_Q7RTV2 [extracellular] + pmet_HMR_2097_REV [endoplasmic reticulum] => 17beta-estradiol-3,4-quinone [endoplasmic reticulum] + GSH [endoplasmic reticulum] | several | - | GSTA5 | -
(reversible) (No17) | 2.89352e-08 prot_Q9Y2Q3 [extracellular] + pmet_HMR_2097_REV [endoplasmic reticulum] => 17beta-estradiol-3,4-quinone [endoplasmic reticulum] + GSH [endoplasmic reticulum] | several | - | GSTK1 | -
(reversible) (No18) | 2.89352e-08 prot_P28161 [extracellular] + pmet_HMR_2097_REV [endoplasmic reticulum] => 17beta-estradiol-3,4-quinone [endoplasmic reticulum] + GSH [endoplasmic reticulum] | several | - | GSTM2 | -
(reversible) (No19) | 2.89352e-08 prot_P08263 [extracellular] + pmet_HMR_2097_REV [endoplasmic reticulum] => 17beta-estradiol-3,4-quinone [endoplasmic reticulum] + GSH [endoplasmic reticulum] | several | - | GSTA1 | -
(reversible) (No20) | 2.89352e-08 prot_P09210 [extracellular] + pmet_HMR_2097_REV [endoplasmic reticulum] => 17beta-estradiol-3,4-quinone [endoplasmic reticulum] + GSH [endoplasmic reticulum] | several | - | GSTA2 | -
(reversible) (No1) | 2.89352e-08 prot_P10620 [extracellular] + pmet_HMR_2098_REV [peroxisome] => 17beta-estradiol-3,4-quinone [peroxisome] + GSH [peroxisome] | several | - | MGST1 | -
(reversible) (No2) | 2.89352e-08 prot_Q9H4Y5 [extracellular] + pmet_HMR_2098_REV [peroxisome] => 17beta-estradiol-3,4-quinone [peroxisome] + GSH [peroxisome] | several | - | GSTO2 | -
(reversible) (No3) | 2.89352e-08 prot_P09211 [extracellular] + pmet_HMR_2098_REV [peroxisome] => 17beta-estradiol-3,4-quinone [peroxisome] + GSH [peroxisome] | several | - | GSTP1 | -
(reversible) (No4) | 2.89352e-08 prot_Q99735 [extracellular] + pmet_HMR_2098_REV [peroxisome] => 17beta-estradiol-3,4-quinone [peroxisome] + GSH [peroxisome] | several | - | MGST2 | -
(reversible) (No5) | 2.89352e-08 prot_O43708 [extracellular] + pmet_HMR_2098_REV [peroxisome] => 17beta-estradiol-3,4-quinone [peroxisome] + GSH [peroxisome] | several | - | GSTZ1 | -
(reversible) (No6) | 2.89352e-08 prot_P0CG30 [extracellular] + pmet_HMR_2098_REV [peroxisome] => 17beta-estradiol-3,4-quinone [peroxisome] + GSH [peroxisome] | several | - | GSTT2B | -
(reversible) (No7) | 2.89352e-08 prot_P09488 [extracellular] + pmet_HMR_2098_REV [peroxisome] => 17beta-estradiol-3,4-quinone [peroxisome] + GSH [peroxisome] | several | - | GSTM1 | -
(reversible) (No8) | 2.89352e-08 prot_P46439 [extracellular] + pmet_HMR_2098_REV [peroxisome] => 17beta-estradiol-3,4-quinone [peroxisome] + GSH [peroxisome] | several | - | GSTM5 | -
(reversible) (No9) | 2.89352e-08 prot_P21266 [extracellular] + pmet_HMR_2098_REV [peroxisome] => 17beta-estradiol-3,4-quinone [peroxisome] + GSH [peroxisome] | several | - | GSTM3 | -
(reversible) (No10) | 2.89352e-08 prot_O14880 [extracellular] + pmet_HMR_2098_REV [peroxisome] => 17beta-estradiol-3,4-quinone [peroxisome] + GSH [peroxisome] | several | - | MGST3 | -
(reversible) (No11) | 2.89352e-08 prot_P78417 [extracellular] + pmet_HMR_2098_REV [peroxisome] => 17beta-estradiol-3,4-quinone [peroxisome] + GSH [peroxisome] | several | - | GSTO1 | -
(reversible) (No12) | 2.89352e-08 prot_O60760 [extracellular] + pmet_HMR_2098_REV [peroxisome] => 17beta-estradiol-3,4-quinone [peroxisome] + GSH [peroxisome] | several | - | HPGDS | -
(reversible) (No13) | 2.89352e-08 prot_Q03013 [extracellular] + pmet_HMR_2098_REV [peroxisome] => 17beta-estradiol-3,4-quinone [peroxisome] + GSH [peroxisome] | several | - | GSTM4 | -
(reversible) (No14) | 2.89352e-08 prot_O15217 [extracellular] + pmet_HMR_2098_REV [peroxisome] => 17beta-estradiol-3,4-quinone [peroxisome] + GSH [peroxisome] | several | - | GSTA4 | -
(reversible) (No15) | 2.89352e-08 prot_Q16772 [extracellular] + pmet_HMR_2098_REV [peroxisome] => 17beta-estradiol-3,4-quinone [peroxisome] + GSH [peroxisome] | several | - | GSTA3 | -
(reversible) (No16) | 2.89352e-08 prot_Q7RTV2 [extracellular] + pmet_HMR_2098_REV [peroxisome] => 17beta-estradiol-3,4-quinone [peroxisome] + GSH [peroxisome] | several | - | GSTA5 | -
(reversible) (No17) | 2.89352e-08 prot_Q9Y2Q3 [extracellular] + pmet_HMR_2098_REV [peroxisome] => 17beta-estradiol-3,4-quinone [peroxisome] + GSH [peroxisome] | several | - | GSTK1 | -
(reversible) (No18) | 2.89352e-08 prot_P28161 [extracellular] + pmet_HMR_2098_REV [peroxisome] => 17beta-estradiol-3,4-quinone [peroxisome] + GSH [peroxisome] | several | - | GSTM2 | -
(reversible) (No19) | 2.89352e-08 prot_P08263 [extracellular] + pmet_HMR_2098_REV [peroxisome] => 17beta-estradiol-3,4-quinone [peroxisome] + GSH [peroxisome] | several | - | GSTA1 | -
(reversible) (No20) | 2.89352e-08 prot_P09210 [extracellular] + pmet_HMR_2098_REV [peroxisome] => 17beta-estradiol-3,4-quinone [peroxisome] + GSH [peroxisome] | several | - | GSTA2 | -
(reversible) (No1) | 8.68056e-07 prot_P05164 [extracellular] + pmet_HMR_2099_REV [cytosol] => 17beta-estradiol-2,3-semiquinone [cytosol] + 2 H+ [cytosol] + H2O [cytosol] | several | - | MPO | -
(reversible) (No2) | 8.02826e-06 prot_P07202 [extracellular] + pmet_HMR_2099_REV [cytosol] => 17beta-estradiol-2,3-semiquinone [cytosol] + 2 H+ [cytosol] + H2O [cytosol] | several | - | TPO | -
(reversible) (No3) | 2.90259e-07 prot_P30041 [extracellular] + pmet_HMR_2099_REV [cytosol] => 17beta-estradiol-2,3-semiquinone [cytosol] + 2 H+ [cytosol] + H2O [cytosol] | several | - | PRDX6 | -
(reversible) (No4) | 4.53145e-05 prot_P11678 [extracellular] + pmet_HMR_2099_REV [cytosol] => 17beta-estradiol-2,3-semiquinone [cytosol] + 2 H+ [cytosol] + H2O [cytosol] | several | - | EPX | -
(reversible) (No5) | 4.53145e-05 prot_P22079 [extracellular] + pmet_HMR_2099_REV [cytosol] => 17beta-estradiol-2,3-semiquinone [cytosol] + 2 H+ [cytosol] + H2O [cytosol] | several | - | LPO | -
(reversible) (No1) | 8.68056e-07 prot_P05164 [extracellular] + pmet_HMR_2100_REV [lysosome] => 17beta-estradiol-2,3-semiquinone [lysosome] + 2 H+ [lysosome] + H2O [lysosome] | several | - | MPO | -
(reversible) (No2) | 8.02826e-06 prot_P07202 [extracellular] + pmet_HMR_2100_REV [lysosome] => 17beta-estradiol-2,3-semiquinone [lysosome] + 2 H+ [lysosome] + H2O [lysosome] | several | - | TPO | -
(reversible) (No3) | 2.90259e-07 prot_P30041 [extracellular] + pmet_HMR_2100_REV [lysosome] => 17beta-estradiol-2,3-semiquinone [lysosome] + 2 H+ [lysosome] + H2O [lysosome] | several | - | PRDX6 | -
(reversible) (No4) | 4.53145e-05 prot_P11678 [extracellular] + pmet_HMR_2100_REV [lysosome] => 17beta-estradiol-2,3-semiquinone [lysosome] + 2 H+ [lysosome] + H2O [lysosome] | several | - | EPX | -
(reversible) (No5) | 4.53145e-05 prot_P22079 [extracellular] + pmet_HMR_2100_REV [lysosome] => 17beta-estradiol-2,3-semiquinone [lysosome] + 2 H+ [lysosome] + H2O [lysosome] | several | - | LPO | -
(reversible) (No1) | 2.89352e-08 prot_P10620 [extracellular] + pmet_HMR_2106_REV [cytosol] => 17beta-estradiol-2,3-quinone [cytosol] + GSH [cytosol] | several | - | MGST1 | -
(reversible) (No2) | 2.89352e-08 prot_Q9H4Y5 [extracellular] + pmet_HMR_2106_REV [cytosol] => 17beta-estradiol-2,3-quinone [cytosol] + GSH [cytosol] | several | - | GSTO2 | -
(reversible) (No3) | 2.89352e-08 prot_P09211 [extracellular] + pmet_HMR_2106_REV [cytosol] => 17beta-estradiol-2,3-quinone [cytosol] + GSH [cytosol] | several | - | GSTP1 | -
(reversible) (No4) | 2.89352e-08 prot_Q99735 [extracellular] + pmet_HMR_2106_REV [cytosol] => 17beta-estradiol-2,3-quinone [cytosol] + GSH [cytosol] | several | - | MGST2 | -
(reversible) (No5) | 2.89352e-08 prot_O43708 [extracellular] + pmet_HMR_2106_REV [cytosol] => 17beta-estradiol-2,3-quinone [cytosol] + GSH [cytosol] | several | - | GSTZ1 | -
(reversible) (No6) | 2.89352e-08 prot_P0CG30 [extracellular] + pmet_HMR_2106_REV [cytosol] => 17beta-estradiol-2,3-quinone [cytosol] + GSH [cytosol] | several | - | GSTT2B | -
(reversible) (No7) | 2.89352e-08 prot_P09488 [extracellular] + pmet_HMR_2106_REV [cytosol] => 17beta-estradiol-2,3-quinone [cytosol] + GSH [cytosol] | several | - | GSTM1 | -
(reversible) (No8) | 2.89352e-08 prot_P46439 [extracellular] + pmet_HMR_2106_REV [cytosol] => 17beta-estradiol-2,3-quinone [cytosol] + GSH [cytosol] | several | - | GSTM5 | -
(reversible) (No9) | 2.89352e-08 prot_P21266 [extracellular] + pmet_HMR_2106_REV [cytosol] => 17beta-estradiol-2,3-quinone [cytosol] + GSH [cytosol] | several | - | GSTM3 | -
(reversible) (No10) | 2.89352e-08 prot_O14880 [extracellular] + pmet_HMR_2106_REV [cytosol] => 17beta-estradiol-2,3-quinone [cytosol] + GSH [cytosol] | several | - | MGST3 | -
(reversible) (No11) | 2.89352e-08 prot_P78417 [extracellular] + pmet_HMR_2106_REV [cytosol] => 17beta-estradiol-2,3-quinone [cytosol] + GSH [cytosol] | several | - | GSTO1 | -
(reversible) (No12) | 2.89352e-08 prot_O60760 [extracellular] + pmet_HMR_2106_REV [cytosol] => 17beta-estradiol-2,3-quinone [cytosol] + GSH [cytosol] | several | - | HPGDS | -
(reversible) (No13) | 2.89352e-08 prot_Q03013 [extracellular] + pmet_HMR_2106_REV [cytosol] => 17beta-estradiol-2,3-quinone [cytosol] + GSH [cytosol] | several | - | GSTM4 | -
(reversible) (No14) | 2.89352e-08 prot_O15217 [extracellular] + pmet_HMR_2106_REV [cytosol] => 17beta-estradiol-2,3-quinone [cytosol] + GSH [cytosol] | several | - | GSTA4 | -
(reversible) (No15) | 2.89352e-08 prot_Q16772 [extracellular] + pmet_HMR_2106_REV [cytosol] => 17beta-estradiol-2,3-quinone [cytosol] + GSH [cytosol] | several | - | GSTA3 | -
(reversible) (No16) | 2.89352e-08 prot_Q7RTV2 [extracellular] + pmet_HMR_2106_REV [cytosol] => 17beta-estradiol-2,3-quinone [cytosol] + GSH [cytosol] | several | - | GSTA5 | -
(reversible) (No17) | 2.89352e-08 prot_Q9Y2Q3 [extracellular] + pmet_HMR_2106_REV [cytosol] => 17beta-estradiol-2,3-quinone [cytosol] + GSH [cytosol] | several | - | GSTK1 | -
(reversible) (No18) | 2.89352e-08 prot_P28161 [extracellular] + pmet_HMR_2106_REV [cytosol] => 17beta-estradiol-2,3-quinone [cytosol] + GSH [cytosol] | several | - | GSTM2 | -
(reversible) (No19) | 2.89352e-08 prot_P08263 [extracellular] + pmet_HMR_2106_REV [cytosol] => 17beta-estradiol-2,3-quinone [cytosol] + GSH [cytosol] | several | - | GSTA1 | -
(reversible) (No20) | 2.89352e-08 prot_P09210 [extracellular] + pmet_HMR_2106_REV [cytosol] => 17beta-estradiol-2,3-quinone [cytosol] + GSH [cytosol] | several | - | GSTA2 | -
(reversible) (No1) | 2.89352e-08 prot_P10620 [extracellular] + pmet_HMR_2107_REV [mitochondria] => 17beta-estradiol-2,3-quinone [mitochondria] + GSH [mitochondria] | several | - | MGST1 | -
(reversible) (No2) | 2.89352e-08 prot_Q9H4Y5 [extracellular] + pmet_HMR_2107_REV [mitochondria] => 17beta-estradiol-2,3-quinone [mitochondria] + GSH [mitochondria] | several | - | GSTO2 | -
(reversible) (No3) | 2.89352e-08 prot_P09211 [extracellular] + pmet_HMR_2107_REV [mitochondria] => 17beta-estradiol-2,3-quinone [mitochondria] + GSH [mitochondria] | several | - | GSTP1 | -
(reversible) (No4) | 2.89352e-08 prot_Q99735 [extracellular] + pmet_HMR_2107_REV [mitochondria] => 17beta-estradiol-2,3-quinone [mitochondria] + GSH [mitochondria] | several | - | MGST2 | -
(reversible) (No5) | 2.89352e-08 prot_O43708 [extracellular] + pmet_HMR_2107_REV [mitochondria] => 17beta-estradiol-2,3-quinone [mitochondria] + GSH [mitochondria] | several | - | GSTZ1 | -
(reversible) (No6) | 2.89352e-08 prot_P0CG30 [extracellular] + pmet_HMR_2107_REV [mitochondria] => 17beta-estradiol-2,3-quinone [mitochondria] + GSH [mitochondria] | several | - | GSTT2B | -
(reversible) (No7) | 2.89352e-08 prot_P09488 [extracellular] + pmet_HMR_2107_REV [mitochondria] => 17beta-estradiol-2,3-quinone [mitochondria] + GSH [mitochondria] | several | - | GSTM1 | -
(reversible) (No8) | 2.89352e-08 prot_P46439 [extracellular] + pmet_HMR_2107_REV [mitochondria] => 17beta-estradiol-2,3-quinone [mitochondria] + GSH [mitochondria] | several | - | GSTM5 | -
(reversible) (No9) | 2.89352e-08 prot_P21266 [extracellular] + pmet_HMR_2107_REV [mitochondria] => 17beta-estradiol-2,3-quinone [mitochondria] + GSH [mitochondria] | several | - | GSTM3 | -
(reversible) (No10) | 2.89352e-08 prot_O14880 [extracellular] + pmet_HMR_2107_REV [mitochondria] => 17beta-estradiol-2,3-quinone [mitochondria] + GSH [mitochondria] | several | - | MGST3 | -
(reversible) (No11) | 2.89352e-08 prot_P78417 [extracellular] + pmet_HMR_2107_REV [mitochondria] => 17beta-estradiol-2,3-quinone [mitochondria] + GSH [mitochondria] | several | - | GSTO1 | -
(reversible) (No12) | 2.89352e-08 prot_O60760 [extracellular] + pmet_HMR_2107_REV [mitochondria] => 17beta-estradiol-2,3-quinone [mitochondria] + GSH [mitochondria] | several | - | HPGDS | -
(reversible) (No13) | 2.89352e-08 prot_Q03013 [extracellular] + pmet_HMR_2107_REV [mitochondria] => 17beta-estradiol-2,3-quinone [mitochondria] + GSH [mitochondria] | several | - | GSTM4 | -
(reversible) (No14) | 2.89352e-08 prot_O15217 [extracellular] + pmet_HMR_2107_REV [mitochondria] => 17beta-estradiol-2,3-quinone [mitochondria] + GSH [mitochondria] | several | - | GSTA4 | -
(reversible) (No15) | 2.89352e-08 prot_Q16772 [extracellular] + pmet_HMR_2107_REV [mitochondria] => 17beta-estradiol-2,3-quinone [mitochondria] + GSH [mitochondria] | several | - | GSTA3 | -
(reversible) (No16) | 2.89352e-08 prot_Q7RTV2 [extracellular] + pmet_HMR_2107_REV [mitochondria] => 17beta-estradiol-2,3-quinone [mitochondria] + GSH [mitochondria] | several | - | GSTA5 | -
(reversible) (No17) | 2.89352e-08 prot_Q9Y2Q3 [extracellular] + pmet_HMR_2107_REV [mitochondria] => 17beta-estradiol-2,3-quinone [mitochondria] + GSH [mitochondria] | several | - | GSTK1 | -
(reversible) (No18) | 2.89352e-08 prot_P28161 [extracellular] + pmet_HMR_2107_REV [mitochondria] => 17beta-estradiol-2,3-quinone [mitochondria] + GSH [mitochondria] | several | - | GSTM2 | -
(reversible) (No19) | 2.89352e-08 prot_P08263 [extracellular] + pmet_HMR_2107_REV [mitochondria] => 17beta-estradiol-2,3-quinone [mitochondria] + GSH [mitochondria] | several | - | GSTA1 | -
(reversible) (No20) | 2.89352e-08 prot_P09210 [extracellular] + pmet_HMR_2107_REV [mitochondria] => 17beta-estradiol-2,3-quinone [mitochondria] + GSH [mitochondria] | several | - | GSTA2 | -
(reversible) (No1) | 2.89352e-08 prot_P10620 [extracellular] + pmet_HMR_2108_REV [endoplasmic reticulum] => 17beta-estradiol-2,3-quinone [endoplasmic reticulum] + GSH [endoplasmic reticulum] | several | - | MGST1 | -
(reversible) (No2) | 2.89352e-08 prot_Q9H4Y5 [extracellular] + pmet_HMR_2108_REV [endoplasmic reticulum] => 17beta-estradiol-2,3-quinone [endoplasmic reticulum] + GSH [endoplasmic reticulum] | several | - | GSTO2 | -
(reversible) (No3) | 2.89352e-08 prot_P09211 [extracellular] + pmet_HMR_2108_REV [endoplasmic reticulum] => 17beta-estradiol-2,3-quinone [endoplasmic reticulum] + GSH [endoplasmic reticulum] | several | - | GSTP1 | -
(reversible) (No4) | 2.89352e-08 prot_Q99735 [extracellular] + pmet_HMR_2108_REV [endoplasmic reticulum] => 17beta-estradiol-2,3-quinone [endoplasmic reticulum] + GSH [endoplasmic reticulum] | several | - | MGST2 | -
(reversible) (No5) | 2.89352e-08 prot_O43708 [extracellular] + pmet_HMR_2108_REV [endoplasmic reticulum] => 17beta-estradiol-2,3-quinone [endoplasmic reticulum] + GSH [endoplasmic reticulum] | several | - | GSTZ1 | -
(reversible) (No6) | 2.89352e-08 prot_P0CG30 [extracellular] + pmet_HMR_2108_REV [endoplasmic reticulum] => 17beta-estradiol-2,3-quinone [endoplasmic reticulum] + GSH [endoplasmic reticulum] | several | - | GSTT2B | -
(reversible) (No7) | 2.89352e-08 prot_P09488 [extracellular] + pmet_HMR_2108_REV [endoplasmic reticulum] => 17beta-estradiol-2,3-quinone [endoplasmic reticulum] + GSH [endoplasmic reticulum] | several | - | GSTM1 | -
(reversible) (No8) | 2.89352e-08 prot_P46439 [extracellular] + pmet_HMR_2108_REV [endoplasmic reticulum] => 17beta-estradiol-2,3-quinone [endoplasmic reticulum] + GSH [endoplasmic reticulum] | several | - | GSTM5 | -
(reversible) (No9) | 2.89352e-08 prot_P21266 [extracellular] + pmet_HMR_2108_REV [endoplasmic reticulum] => 17beta-estradiol-2,3-quinone [endoplasmic reticulum] + GSH [endoplasmic reticulum] | several | - | GSTM3 | -
(reversible) (No10) | 2.89352e-08 prot_O14880 [extracellular] + pmet_HMR_2108_REV [endoplasmic reticulum] => 17beta-estradiol-2,3-quinone [endoplasmic reticulum] + GSH [endoplasmic reticulum] | several | - | MGST3 | -
(reversible) (No11) | 2.89352e-08 prot_P78417 [extracellular] + pmet_HMR_2108_REV [endoplasmic reticulum] => 17beta-estradiol-2,3-quinone [endoplasmic reticulum] + GSH [endoplasmic reticulum] | several | - | GSTO1 | -
(reversible) (No12) | 2.89352e-08 prot_O60760 [extracellular] + pmet_HMR_2108_REV [endoplasmic reticulum] => 17beta-estradiol-2,3-quinone [endoplasmic reticulum] + GSH [endoplasmic reticulum] | several | - | HPGDS | -
(reversible) (No13) | 2.89352e-08 prot_Q03013 [extracellular] + pmet_HMR_2108_REV [endoplasmic reticulum] => 17beta-estradiol-2,3-quinone [endoplasmic reticulum] + GSH [endoplasmic reticulum] | several | - | GSTM4 | -
(reversible) (No14) | 2.89352e-08 prot_O15217 [extracellular] + pmet_HMR_2108_REV [endoplasmic reticulum] => 17beta-estradiol-2,3-quinone [endoplasmic reticulum] + GSH [endoplasmic reticulum] | several | - | GSTA4 | -
(reversible) (No15) | 2.89352e-08 prot_Q16772 [extracellular] + pmet_HMR_2108_REV [endoplasmic reticulum] => 17beta-estradiol-2,3-quinone [endoplasmic reticulum] + GSH [endoplasmic reticulum] | several | - | GSTA3 | -
(reversible) (No16) | 2.89352e-08 prot_Q7RTV2 [extracellular] + pmet_HMR_2108_REV [endoplasmic reticulum] => 17beta-estradiol-2,3-quinone [endoplasmic reticulum] + GSH [endoplasmic reticulum] | several | - | GSTA5 | -
(reversible) (No17) | 2.89352e-08 prot_Q9Y2Q3 [extracellular] + pmet_HMR_2108_REV [endoplasmic reticulum] => 17beta-estradiol-2,3-quinone [endoplasmic reticulum] + GSH [endoplasmic reticulum] | several | - | GSTK1 | -
(reversible) (No18) | 2.89352e-08 prot_P28161 [extracellular] + pmet_HMR_2108_REV [endoplasmic reticulum] => 17beta-estradiol-2,3-quinone [endoplasmic reticulum] + GSH [endoplasmic reticulum] | several | - | GSTM2 | -
(reversible) (No19) | 2.89352e-08 prot_P08263 [extracellular] + pmet_HMR_2108_REV [endoplasmic reticulum] => 17beta-estradiol-2,3-quinone [endoplasmic reticulum] + GSH [endoplasmic reticulum] | several | - | GSTA1 | -
(reversible) (No20) | 2.89352e-08 prot_P09210 [extracellular] + pmet_HMR_2108_REV [endoplasmic reticulum] => 17beta-estradiol-2,3-quinone [endoplasmic reticulum] + GSH [endoplasmic reticulum] | several | - | GSTA2 | -
(reversible) (No1) | 2.89352e-08 prot_P10620 [extracellular] + pmet_HMR_2109_REV [peroxisome] => 17beta-estradiol-2,3-quinone [peroxisome] + GSH [peroxisome] | several | - | MGST1 | -
(reversible) (No2) | 2.89352e-08 prot_Q9H4Y5 [extracellular] + pmet_HMR_2109_REV [peroxisome] => 17beta-estradiol-2,3-quinone [peroxisome] + GSH [peroxisome] | several | - | GSTO2 | -
(reversible) (No3) | 2.89352e-08 prot_P09211 [extracellular] + pmet_HMR_2109_REV [peroxisome] => 17beta-estradiol-2,3-quinone [peroxisome] + GSH [peroxisome] | several | - | GSTP1 | -
(reversible) (No4) | 2.89352e-08 prot_Q99735 [extracellular] + pmet_HMR_2109_REV [peroxisome] => 17beta-estradiol-2,3-quinone [peroxisome] + GSH [peroxisome] | several | - | MGST2 | -
(reversible) (No5) | 2.89352e-08 prot_O43708 [extracellular] + pmet_HMR_2109_REV [peroxisome] => 17beta-estradiol-2,3-quinone [peroxisome] + GSH [peroxisome] | several | - | GSTZ1 | -
(reversible) (No6) | 2.89352e-08 prot_P0CG30 [extracellular] + pmet_HMR_2109_REV [peroxisome] => 17beta-estradiol-2,3-quinone [peroxisome] + GSH [peroxisome] | several | - | GSTT2B | -
(reversible) (No7) | 2.89352e-08 prot_P09488 [extracellular] + pmet_HMR_2109_REV [peroxisome] => 17beta-estradiol-2,3-quinone [peroxisome] + GSH [peroxisome] | several | - | GSTM1 | -
(reversible) (No8) | 2.89352e-08 prot_P46439 [extracellular] + pmet_HMR_2109_REV [peroxisome] => 17beta-estradiol-2,3-quinone [peroxisome] + GSH [peroxisome] | several | - | GSTM5 | -
(reversible) (No9) | 2.89352e-08 prot_P21266 [extracellular] + pmet_HMR_2109_REV [peroxisome] => 17beta-estradiol-2,3-quinone [peroxisome] + GSH [peroxisome] | several | - | GSTM3 | -
(reversible) (No10) | 2.89352e-08 prot_O14880 [extracellular] + pmet_HMR_2109_REV [peroxisome] => 17beta-estradiol-2,3-quinone [peroxisome] + GSH [peroxisome] | several | - | MGST3 | -
(reversible) (No11) | 2.89352e-08 prot_P78417 [extracellular] + pmet_HMR_2109_REV [peroxisome] => 17beta-estradiol-2,3-quinone [peroxisome] + GSH [peroxisome] | several | - | GSTO1 | -
(reversible) (No12) | 2.89352e-08 prot_O60760 [extracellular] + pmet_HMR_2109_REV [peroxisome] => 17beta-estradiol-2,3-quinone [peroxisome] + GSH [peroxisome] | several | - | HPGDS | -
(reversible) (No13) | 2.89352e-08 prot_Q03013 [extracellular] + pmet_HMR_2109_REV [peroxisome] => 17beta-estradiol-2,3-quinone [peroxisome] + GSH [peroxisome] | several | - | GSTM4 | -
(reversible) (No14) | 2.89352e-08 prot_O15217 [extracellular] + pmet_HMR_2109_REV [peroxisome] => 17beta-estradiol-2,3-quinone [peroxisome] + GSH [peroxisome] | several | - | GSTA4 | -
(reversible) (No15) | 2.89352e-08 prot_Q16772 [extracellular] + pmet_HMR_2109_REV [peroxisome] => 17beta-estradiol-2,3-quinone [peroxisome] + GSH [peroxisome] | several | - | GSTA3 | -
(reversible) (No16) | 2.89352e-08 prot_Q7RTV2 [extracellular] + pmet_HMR_2109_REV [peroxisome] => 17beta-estradiol-2,3-quinone [peroxisome] + GSH [peroxisome] | several | - | GSTA5 | -
(reversible) (No17) | 2.89352e-08 prot_Q9Y2Q3 [extracellular] + pmet_HMR_2109_REV [peroxisome] => 17beta-estradiol-2,3-quinone [peroxisome] + GSH [peroxisome] | several | - | GSTK1 | -
(reversible) (No18) | 2.89352e-08 prot_P28161 [extracellular] + pmet_HMR_2109_REV [peroxisome] => 17beta-estradiol-2,3-quinone [peroxisome] + GSH [peroxisome] | several | - | GSTM2 | -
(reversible) (No19) | 2.89352e-08 prot_P08263 [extracellular] + pmet_HMR_2109_REV [peroxisome] => 17beta-estradiol-2,3-quinone [peroxisome] + GSH [peroxisome] | several | - | GSTA1 | -
(reversible) (No20) | 2.89352e-08 prot_P09210 [extracellular] + pmet_HMR_2109_REV [peroxisome] => 17beta-estradiol-2,3-quinone [peroxisome] + GSH [peroxisome] | several | - | GSTA2 | -
(reversible) (No1) | 2.89352e-08 prot_P10620 [extracellular] + pmet_HMR_2110_REV [cytosol] => 17beta-estradiol-2,3-quinone [cytosol] + GSH [cytosol] | several | - | MGST1 | -
(reversible) (No2) | 2.89352e-08 prot_Q9H4Y5 [extracellular] + pmet_HMR_2110_REV [cytosol] => 17beta-estradiol-2,3-quinone [cytosol] + GSH [cytosol] | several | - | GSTO2 | -
(reversible) (No3) | 2.89352e-08 prot_P09211 [extracellular] + pmet_HMR_2110_REV [cytosol] => 17beta-estradiol-2,3-quinone [cytosol] + GSH [cytosol] | several | - | GSTP1 | -
(reversible) (No4) | 2.89352e-08 prot_Q99735 [extracellular] + pmet_HMR_2110_REV [cytosol] => 17beta-estradiol-2,3-quinone [cytosol] + GSH [cytosol] | several | - | MGST2 | -
(reversible) (No5) | 2.89352e-08 prot_O43708 [extracellular] + pmet_HMR_2110_REV [cytosol] => 17beta-estradiol-2,3-quinone [cytosol] + GSH [cytosol] | several | - | GSTZ1 | -
(reversible) (No6) | 2.89352e-08 prot_P0CG30 [extracellular] + pmet_HMR_2110_REV [cytosol] => 17beta-estradiol-2,3-quinone [cytosol] + GSH [cytosol] | several | - | GSTT2B | -
(reversible) (No7) | 2.89352e-08 prot_P09488 [extracellular] + pmet_HMR_2110_REV [cytosol] => 17beta-estradiol-2,3-quinone [cytosol] + GSH [cytosol] | several | - | GSTM1 | -
(reversible) (No8) | 2.89352e-08 prot_P46439 [extracellular] + pmet_HMR_2110_REV [cytosol] => 17beta-estradiol-2,3-quinone [cytosol] + GSH [cytosol] | several | - | GSTM5 | -
(reversible) (No9) | 2.89352e-08 prot_P21266 [extracellular] + pmet_HMR_2110_REV [cytosol] => 17beta-estradiol-2,3-quinone [cytosol] + GSH [cytosol] | several | - | GSTM3 | -
(reversible) (No10) | 2.89352e-08 prot_O14880 [extracellular] + pmet_HMR_2110_REV [cytosol] => 17beta-estradiol-2,3-quinone [cytosol] + GSH [cytosol] | several | - | MGST3 | -
(reversible) (No11) | 2.89352e-08 prot_P78417 [extracellular] + pmet_HMR_2110_REV [cytosol] => 17beta-estradiol-2,3-quinone [cytosol] + GSH [cytosol] | several | - | GSTO1 | -
(reversible) (No12) | 2.89352e-08 prot_O60760 [extracellular] + pmet_HMR_2110_REV [cytosol] => 17beta-estradiol-2,3-quinone [cytosol] + GSH [cytosol] | several | - | HPGDS | -
(reversible) (No13) | 2.89352e-08 prot_Q03013 [extracellular] + pmet_HMR_2110_REV [cytosol] => 17beta-estradiol-2,3-quinone [cytosol] + GSH [cytosol] | several | - | GSTM4 | -
(reversible) (No14) | 2.89352e-08 prot_O15217 [extracellular] + pmet_HMR_2110_REV [cytosol] => 17beta-estradiol-2,3-quinone [cytosol] + GSH [cytosol] | several | - | GSTA4 | -
(reversible) (No15) | 2.89352e-08 prot_Q16772 [extracellular] + pmet_HMR_2110_REV [cytosol] => 17beta-estradiol-2,3-quinone [cytosol] + GSH [cytosol] | several | - | GSTA3 | -
(reversible) (No16) | 2.89352e-08 prot_Q7RTV2 [extracellular] + pmet_HMR_2110_REV [cytosol] => 17beta-estradiol-2,3-quinone [cytosol] + GSH [cytosol] | several | - | GSTA5 | -
(reversible) (No17) | 2.89352e-08 prot_Q9Y2Q3 [extracellular] + pmet_HMR_2110_REV [cytosol] => 17beta-estradiol-2,3-quinone [cytosol] + GSH [cytosol] | several | - | GSTK1 | -
(reversible) (No18) | 2.89352e-08 prot_P28161 [extracellular] + pmet_HMR_2110_REV [cytosol] => 17beta-estradiol-2,3-quinone [cytosol] + GSH [cytosol] | several | - | GSTM2 | -
(reversible) (No19) | 2.89352e-08 prot_P08263 [extracellular] + pmet_HMR_2110_REV [cytosol] => 17beta-estradiol-2,3-quinone [cytosol] + GSH [cytosol] | several | - | GSTA1 | -
(reversible) (No20) | 2.89352e-08 prot_P09210 [extracellular] + pmet_HMR_2110_REV [cytosol] => 17beta-estradiol-2,3-quinone [cytosol] + GSH [cytosol] | several | - | GSTA2 | -
(reversible) (No1) | 2.89352e-08 prot_P10620 [extracellular] + pmet_HMR_2111_REV [mitochondria] => 17beta-estradiol-2,3-quinone [mitochondria] + GSH [mitochondria] | several | - | MGST1 | -
(reversible) (No2) | 2.89352e-08 prot_Q9H4Y5 [extracellular] + pmet_HMR_2111_REV [mitochondria] => 17beta-estradiol-2,3-quinone [mitochondria] + GSH [mitochondria] | several | - | GSTO2 | -
(reversible) (No3) | 2.89352e-08 prot_P09211 [extracellular] + pmet_HMR_2111_REV [mitochondria] => 17beta-estradiol-2,3-quinone [mitochondria] + GSH [mitochondria] | several | - | GSTP1 | -
(reversible) (No4) | 2.89352e-08 prot_Q99735 [extracellular] + pmet_HMR_2111_REV [mitochondria] => 17beta-estradiol-2,3-quinone [mitochondria] + GSH [mitochondria] | several | - | MGST2 | -
(reversible) (No5) | 2.89352e-08 prot_O43708 [extracellular] + pmet_HMR_2111_REV [mitochondria] => 17beta-estradiol-2,3-quinone [mitochondria] + GSH [mitochondria] | several | - | GSTZ1 | -
(reversible) (No6) | 2.89352e-08 prot_P0CG30 [extracellular] + pmet_HMR_2111_REV [mitochondria] => 17beta-estradiol-2,3-quinone [mitochondria] + GSH [mitochondria] | several | - | GSTT2B | -
(reversible) (No7) | 2.89352e-08 prot_P09488 [extracellular] + pmet_HMR_2111_REV [mitochondria] => 17beta-estradiol-2,3-quinone [mitochondria] + GSH [mitochondria] | several | - | GSTM1 | -
(reversible) (No8) | 2.89352e-08 prot_P46439 [extracellular] + pmet_HMR_2111_REV [mitochondria] => 17beta-estradiol-2,3-quinone [mitochondria] + GSH [mitochondria] | several | - | GSTM5 | -
(reversible) (No9) | 2.89352e-08 prot_P21266 [extracellular] + pmet_HMR_2111_REV [mitochondria] => 17beta-estradiol-2,3-quinone [mitochondria] + GSH [mitochondria] | several | - | GSTM3 | -
(reversible) (No10) | 2.89352e-08 prot_O14880 [extracellular] + pmet_HMR_2111_REV [mitochondria] => 17beta-estradiol-2,3-quinone [mitochondria] + GSH [mitochondria] | several | - | MGST3 | -
(reversible) (No11) | 2.89352e-08 prot_P78417 [extracellular] + pmet_HMR_2111_REV [mitochondria] => 17beta-estradiol-2,3-quinone [mitochondria] + GSH [mitochondria] | several | - | GSTO1 | -
(reversible) (No12) | 2.89352e-08 prot_O60760 [extracellular] + pmet_HMR_2111_REV [mitochondria] => 17beta-estradiol-2,3-quinone [mitochondria] + GSH [mitochondria] | several | - | HPGDS | -
(reversible) (No13) | 2.89352e-08 prot_Q03013 [extracellular] + pmet_HMR_2111_REV [mitochondria] => 17beta-estradiol-2,3-quinone [mitochondria] + GSH [mitochondria] | several | - | GSTM4 | -
(reversible) (No14) | 2.89352e-08 prot_O15217 [extracellular] + pmet_HMR_2111_REV [mitochondria] => 17beta-estradiol-2,3-quinone [mitochondria] + GSH [mitochondria] | several | - | GSTA4 | -
(reversible) (No15) | 2.89352e-08 prot_Q16772 [extracellular] + pmet_HMR_2111_REV [mitochondria] => 17beta-estradiol-2,3-quinone [mitochondria] + GSH [mitochondria] | several | - | GSTA3 | -
(reversible) (No16) | 2.89352e-08 prot_Q7RTV2 [extracellular] + pmet_HMR_2111_REV [mitochondria] => 17beta-estradiol-2,3-quinone [mitochondria] + GSH [mitochondria] | several | - | GSTA5 | -
(reversible) (No17) | 2.89352e-08 prot_Q9Y2Q3 [extracellular] + pmet_HMR_2111_REV [mitochondria] => 17beta-estradiol-2,3-quinone [mitochondria] + GSH [mitochondria] | several | - | GSTK1 | -
(reversible) (No18) | 2.89352e-08 prot_P28161 [extracellular] + pmet_HMR_2111_REV [mitochondria] => 17beta-estradiol-2,3-quinone [mitochondria] + GSH [mitochondria] | several | - | GSTM2 | -
(reversible) (No19) | 2.89352e-08 prot_P08263 [extracellular] + pmet_HMR_2111_REV [mitochondria] => 17beta-estradiol-2,3-quinone [mitochondria] + GSH [mitochondria] | several | - | GSTA1 | -
(reversible) (No20) | 2.89352e-08 prot_P09210 [extracellular] + pmet_HMR_2111_REV [mitochondria] => 17beta-estradiol-2,3-quinone [mitochondria] + GSH [mitochondria] | several | - | GSTA2 | -

Subsystem: Transport